AGORA2 Aeromonas hydrophila 187: Beta-alanine metabolism
Organism: Aeromonas hydrophila 187
9 reactions and 19 genes.

1. beta-Alanyl-CoA cmmonia-lyase
   beta-Alanyl-CoA <=> proton + Ammonium + acryloyl-CoA(4-)  (cytosol)
   Genes: WP_017783572.1 or F880_RS0120440

2. beta-Alanyl-N(pai)-methyl-L-histidine hydrolase
   Anserine + Water <=> 3-Methylhistidine + beta-alanine  (cytosol)
   Genes: WP_017783250.1

3. B-alanine-pyruvate aminotransferase, EC 2.6.1.18
   beta-alanine + Pyruvate <=> L-alanine + 3-oxopropanoate  (cytosol)
   Genes: F880_RS0101225 or F880_RS0118400
   MetaNetX MNXR738

4. N-(D-1-carboxyethyl)-beta-alanine:NAD+ oxidoreductase(beta-alanine-forming)
   beta-Alanopine + Water + Nicotinamide adenine dinucleotide <=> beta-alanine + proton + Nicotinamide adenine dinucleotide - reduced + Pyruvate  (cytosol)
   Genes: F880_RS0103160

5. N-Acetyl-beta-alanine amidohydrolase
   Water + N-Acetyl-beta-alanine <=> Acetate + beta-alanine  (cytosol)
   Genes: F880_RS0106050 or WP_017781828.1 or WP_017782399.1

6. Beta-Aminopropion Aldehyde:NAD+ Oxidoreductase
   beta-Aminopropion aldehyde + Water + Nicotinamide adenine dinucleotide => beta-alanine + 2 proton + Nicotinamide adenine dinucleotide - reduced  (cytosol)
   Genes: F880_RS0118410 or WP_026141145.1 or F880_RS0119615 or F880_RS0106140
   MetaNetX MNXR95891

7. Spermidine: (Acceptor) Oxidoreductase
   Water + O2 + Spermidine => trimethylenediaminium + 4-Aminobutanal + Hydrogen peroxide  (cytosol)
   Genes: WP_017783239.1
   MetaNetX MNXR104481

8. Aminobutyraldehyde Dehydrogenase, EC 1.2.1.-, 1.2.1.19, 1.2.1.3
   4-Aminobutanal + Water + Nicotinamide adenine dinucleotide => 4-Aminobutanoate + 2 proton + Nicotinamide adenine dinucleotide - reduced  (cytosol)
   Genes: (WP_026141145.1 or F880_RS0118410 or F880_RS0119615 or F880_RS0106140) or F880_RS0111715 or (F880_RS0115940 or WP_017764176.1 or WP_017782697.1 or F880_RS0113210)
   Rhea 19108; KEGG R02549; MetaNetX MNXR95191

9. 4-Aminobutyraldehyde:nad[c]+ oxidoreductase, EC 1.2.1.3
   4-Aminobutanal + Water + Nicotinamide adenine dinucleotide phosphate <=> 4-Aminobutanoate + 2 proton + Nicotinamide adenine dinucleotide phosphate - reduced  (cytosol)
   Genes: F880_RS0106140 or F880_RS0118410 or WP_026141145.1 or F880_RS0119615
   MetaNetX MNXR14923